Glycerophospholipid metabolism - Helicobacter pylori 83
KEGG pathway hpx00564
Organism: Helicobacter pylori 83 (Prokaryotes > Bacteria > Campylobacterota > Helicobacter)
The steps and any description are KEGG's general ones. This genome's genes are matched to them by orthology.
Class: Metabolism > Lipid metabolism

Phosphatidylethanolamine (PE) biosynthesis, PA => PS => PE (module M00093, complete in this genome)
Step 1: Phosphatidate => CDP-diacylglycerol. CTP + Phosphatidate <=> Diphosphate + CDP-diacylglycerol (R01799, EC 2.7.7.41). Catalysed by phosphatidate cytidylyltransferase: cdsA (HMPREF0462_0270).
Step 2: CDP-diacylglycerol => Phosphatidylserine. CDP-diacylglycerol + L-Serine <=> CMP + Phosphatidylserine (R01800, EC 2.7.8.8). Catalysed by CDP-diacylglycerol---serine O-phosphatidyltransferase: pssA (HMPREF0462_0435).
Step 3: Phosphatidylserine => Phosphatidylethanolamine. Phosphatidylserine <=> Phosphatidylethanolamine + CO2 (R02055, EC 4.1.1.65). Catalysed by phosphatidylserine decarboxylase: psd (HMPREF0462_0049).

Further reactions
1,2-Diacyl-sn-glycerol => Phosphatidate. ATP + 1,2-Diacyl-sn-glycerol <=> ADP + Phosphatidate (R02240, EC 2.7.1.107). Catalysed by diacylglycerol kinase (ATP): HMPREF0462_0762.
Phosphatidylcholine => 1-Acyl-sn-glycero-3-phosphocholine. Phosphatidylcholine + H2O <=> 1-Acyl-sn-glycero-3-phosphocholine + Fatty acid (R01315, EC 3.1.1.4). Catalysed by phospholipase A1/A2: HMPREF0462_0920.
Phosphatidylcholine => 2-Acyl-sn-glycero-3-phosphocholine. Phosphatidylcholine + H2O <=> 2-Acyl-sn-glycero-3-phosphocholine + Fatty acid (R01316, EC 3.1.1.32). Catalysed by phospholipase A1/A2: HMPREF0462_0920.
sn-Glycerol 3-phosphate <=> Glycerone phosphate. sn-Glycerol 3-phosphate + NAD+ <=> Glycerone phosphate + NADH + H+ (R00842, EC 1.1.1.94). Catalysed by glycerol-3-phosphate dehydrogenase (NAD(P)+): gpsA (HMPREF0462_1015).
1-Acyl-sn-glycerol 3-phosphate => Phosphatidate. Phosphatidate + CoA <=> 1-Acyl-sn-glycerol 3-phosphate + Acyl-CoA (R02241, EC 2.3.1.51). Catalysed by 1-acyl-sn-glycerol-3-phosphate acyltransferase: HMPREF0462_0058.
sn-Glycerol 3-phosphate <=> Glycerone phosphate. sn-Glycerol 3-phosphate + NADP+ <=> Glycerone phosphate + NADPH + H+ (R00844, EC 1.1.1.94). Catalysed by glycerol-3-phosphate dehydrogenase (NAD(P)+): gpsA.
sn-Glycerol 3-phosphate => 1-Acyl-sn-glycerol 3-phosphate. Acyl phosphate + sn-Glycerol 3-phosphate <=> 1-Acyl-sn-glycerol 3-phosphate + Orthophosphate (R12241, EC 2.3.1.275). Catalysed by acyl phosphate:glycerol-3-phosphate acyltransferase: plsY (HMPREF0462_1495).
Phosphatidylserine => 2-Acyl-sn-glycero-3-phosphoserine. Phosphatidylserine + H2O <=> 2-Acyl-sn-glycero-3-phosphoserine + Fatty acid (R04034, EC 3.1.1.32). Catalysed by phospholipase A1/A2: HMPREF0462_0920.
Phosphatidylethanolamine => 1-Acyl-sn-glycero-3-phosphoethanolamine. Phosphatidylethanolamine + H2O <=> 1-Acyl-sn-glycero-3-phosphoethanolamine + Fatty acid (R02053, EC 3.1.1.4). Catalysed by phospholipase A1/A2: HMPREF0462_0920.
Phosphatidylethanolamine => 2-Acyl-sn-glycero-3-phosphoethanolamine. Phosphatidylethanolamine + H2O <=> 2-Acyl-sn-glycero-3-phosphoethanolamine + Fatty acid (R02054, EC 3.1.1.32). Catalysed by phospholipase A1/A2: HMPREF0462_0920.
CDP-diacylglycerol => Phosphatidate. CDP-diacylglycerol + H2O <=> CMP + Phosphatidate (R01797, EC 3.6.1.26). Catalysed by CDP-diacylglycerol pyrophosphatase: cdh (HMPREF0462_0537).
CDP-diacylglycerol => Phosphatidylglycerophosphate. CDP-diacylglycerol + sn-Glycerol 3-phosphate <=> CMP + Phosphatidylglycerophosphate (R01801, EC 2.7.8.5). Catalysed by CDP-diacylglycerol---glycerol-3-phosphate 3-phosphatidyltransferase: pgsA (HMPREF0462_0491).
Phosphatidylglycerophosphate => Phosphatidylglycerol. Phosphatidylglycerophosphate + H2O <=> Phosphatidylglycerol + Orthophosphate (R02029, EC 3.1.3.27). Catalysed by phosphatidylglycerophosphatase A: pgpA (HMPREF0462_0673).

Modules complete in this genome
Phosphatidylethanolamine (PE) biosynthesis, PA => PS => PE (M00093)
